One subsystem of Published model iAF692, a genome-scale metabolic model of an organism that the file does not name: 1 reaction and 2 genes.
The model file names no subsystems; reactions are grouped by the subsystem or pathway that their identifiers have in BiGG, VMH, KEGG or MetaCyc, so a group may be only a fragment of its pathway.

reaction | equation | compartment | EC | gene rule | PMID
calcium / sodium antiporter | Calcium [cytosol] + Sodium [extraorganism] <=> Calcium [extraorganism] + Sodium [cytosol] | several | - | Mbar_A2253 or Mbar_A2093 | -

Genes: Mbar_A2253, Mbar_A2093

Subsystem: Secondary transporters